EMBL GEMs Numidum massiliense mt3: Alanine and Aspartate Metabolism
Organism: Numidum massiliense mt3
6 reactions and 9 genes.
The model file names no subsystems; reactions are grouped by the subsystem or pathway that their identifiers have in BiGG, VMH, KEGG or MetaCyc, so a group may be only a fragment of its pathway.

1. Alanine racemase, EC 5.1.1.1
   L-Alanine <-> D-Alanine  (cytosol)
   Genes: WP_054950907.1 or WP_082415793.1

2. L-alanine transaminase, EC 2.6.1.2
   2-Oxoglutarate + L-Alanine <-> L-Glutamate + Pyruvate  (cytosol)
   Genes: WP_082416017.1

3. Aspartate transaminase, EC 2.6.1.1
   2-Oxoglutarate + L-Aspartate <-> L-Glutamate + Oxaloacetate  (cytosol)
   Genes: WP_054948710.1 or WP_054950767.1 or WP_054951538.1

4. E L-alanine-alpha-keto acid aminotransferase, EC 2.6.1.12
   L-Alanine + Oxaloacetate <-> L-Aspartate + Pyruvate  (cytosol)
   Genes: WP_054951524.1

5. Asparagine synthase (glutamine-hydrolysing), EC 6.3.5.4
   L-Aspartate + ATP + L-Glutamine + H2O -> AMP + L-Asparagine + L-Glutamate + H+ + Diphosphate  (cytosol)
   Genes: WP_074011053.1

6. L-aspartase, EC 4.3.1.1
   L-Aspartate -> Fumarate + Ammonium  (cytosol)
   Genes: WP_054949423.1

Genes: WP_054950907.1, WP_082415793.1, WP_082416017.1, WP_074011053.1, WP_054949423.1, WP_054948710.1, WP_054950767.1, WP_054951538.1, WP_054951524.1